# De Novo Triacylglycerol Biosynthesis TG(i-21:0/18:0/17:0) (PW149865)

Organism: Mus musculus
Category: Metabolic
Propagated by homology from PW041821

## Reactions among these elements
1. Dihydroxyacetone phosphate + NADH => Glycerol 3-phosphate + NAD; catalysed by Glycerol-3-phosphate dehydrogenase [NAD(+)], cytoplasmic (Gpd1)
2. Isoheneicosanoyl-CoA + Glycerol 3-phosphate => Coenzyme A + LysoPA(i-21:0/0:0); catalysed by Glycerol-3-phosphate acyltransferase (Gpam)
3. LysoPA(i-21:0/0:0) + Stearoyl-CoA => Coenzyme A + PA(i-21:0/18:0); catalysed by 1-Acyl-sn-glycerol-3-phosphate acyltransferase (Agpat2)
4. PA(i-21:0/18:0) + Water => DG(i-21:0/18:0/0:0) + Phosphate; catalysed by Phosphatidate phosphatase (Lpin1)
5. DG(i-21:0/18:0/0:0) + Heptadecanoyl-CoA => TG(i-21:0/18:0/17:0) + Coenzyme A; catalysed by Diacylglycerol O-acyltransferase

## Proteins
Glycerol-3-phosphate dehydrogenase [NAD(+)], cytoplasmic (Gpd1, P13707)

## Metabolites
Coenzyme A; DG(i-21:0/18:0/0:0); Dihydroxyacetone phosphate; Glycerol 3-phosphate; Heptadecanoyl-CoA; Hydrogen Ion; Isoheneicosanoyl-CoA; LysoPA(i-21:0/0:0); NAD; NADH; PA(i-21:0/18:0); Phosphate; Stearoyl-CoA; TG(i-21:0/18:0/17:0); Water

## Description
A triglyceride (TG, triacylglycerol, TAG, or triacylglyceride) is an ester derived from glycerol and three fatty acids. Triglycerides are the main constituents of body fat in humans and other animals, as well as vegetable fat. They are also present in the blood to enable the bidirectional transference of adipose fat and blood glucose from the liver, and are a major component of human skin oils. (Wikipedia) De novo biosynthesis of triglycerides is also known as the phosphatidic acid pathway, and it is mainly associated with the liver and adipose tissue. All membrane-localized enzymes are coloured dark green in the image. First, dihydroxyacetone phosphate (or glycerone phosphate) from glycolysis is used by the cytosolic enzyme glycerol-3-phosphate dehydrogenase [NAD(+)] to synthesize sn-glycerol 3-phosphate. Second, the mitochondrial outer membrane enzyme glycerol-3-phosphate acyltransferase esterifies an acyl-group to the sn-1 position of sn-glycerol 3-phosphate to form 1-acyl-sn-glycerol 3-phosphate (lysophosphatidic acid or LPA). The next three steps are localized to the endoplasmic reticulum membrane. The enzyme 1-acyl-sn-glycerol-3-phosphate acyltransferase converts LPA into phosphatidic acid (1,2-diacyl-sn-glycerol 3-phosphate) by esterifying an acyl-group to the sn-2 position of the glycerol backbone. Next, magnesium-dependent phosphatidate phosphatase catalyzes the conversion of phosphatidic acid into diacylglycerol. Last, the enzyme diacylglycerol O-acyltransferase synthesizes triacylglycerol from diacylglycerol and a fatty acyl-CoA.